One subsystem of E. coli iJR904 (bioasp/meneco-pp), a genome-scale metabolic model of an organism or community that the file does not name: 8 reactions.
The model file names no subsystems; reactions are grouped by the subsystem or pathway that their identifiers have in BiGG, VMH, KEGG or MetaCyc, so a group may be only a fragment of its pathway.

reaction | equation | compartment | EC | gene rule | PMID
ADNt2rpp | Adenosine [periplasm] + H+ [periplasm] <-> H+ [cytosol] + Adenosine [cytosol] | several | - | - | -
D-LACt2pp | H+ [periplasm] + lac-D [periplasm] <-> H+ [cytosol] + lac-D [cytosol] | several | - | - | -
DsbA protein reoxidation reaction (aerobic) | Ubiquinone-8 [cytosol] + Periplasmic protein disulfide isomerase I (reduced) [periplasm] -> Periplasmic protein disulfide isomerase I (oxidized) [periplasm] + Ubiquinol-8 [cytosol] | several | - | - | -
DsbA protein reoxidation reaction (anaerobic) | Menaquinone 8 [cytosol] + Periplasmic protein disulfide isomerase I (reduced) [periplasm] -> Periplasmic protein disulfide isomerase I (oxidized) [periplasm] + Menaquinol 8 [cytosol] | several | - | - | -
GLCtexi | glc-D [extraorganism] -> glc-D [periplasm] | several | - | - | -
INSt2rpp | H+ [periplasm] + Inosine [periplasm] <-> H+ [cytosol] + Inosine [cytosol] | several | - | - | -
L-LACtex | lac-L [extraorganism] <-> lac-L [periplasm] | several | - | - | -
L-LACt2rpp | H+ [periplasm] + lac-L [periplasm] <-> H+ [cytosol] + lac-L [cytosol] | several | - | - | -

Subsystem: Transport